ecModel (SysBioChalmers/EnzymeConstrained_humanModels): Transport (part 13 of 114)
Organism: Homo sapiens
21726 reactions and 2353 genes.
The model file names no subsystems; reactions are grouped by the subsystem or pathway that their identifiers have in BiGG, VMH, KEGG or MetaCyc, so a group may be only a fragment of its pathway.

reaction | equation | compartment | EC | gene rule | PMID
HMR_6916No20: (No20) | pmet_HMR_6916 [mitochondria] + 1.16713e-06 prot_P54709 [extracellular] -> ATP [mitochondria] + 4 H+ [mitochondria] + H2O [mitochondria] | several | - | ATP1B3 | -
HMR_6916No21: (No21) | pmet_HMR_6916 [mitochondria] + 1.86428e-06 prot_P20020 [extracellular] -> ATP [mitochondria] + 4 H+ [mitochondria] + H2O [mitochondria] | several | - | ATP2B1 | -
HMR_6916No22: (No22) | pmet_HMR_6916 [mitochondria] + 1.16713e-06 prot_Q15904 [extracellular] -> ATP [mitochondria] + 4 H+ [mitochondria] + H2O [mitochondria] | several | - | ATP6AP1 | -
HMR_6916No23: (No23) | pmet_HMR_6916 [mitochondria] + 8.16993e-06 prot_P49736 [extracellular] -> ATP [mitochondria] + 4 H+ [mitochondria] + H2O [mitochondria] | several | - | MCM2 | -
HMR_6916No24: (No24) | pmet_HMR_6916 [mitochondria] + 1.25125e-05 prot_Q9BXT6 [extracellular] -> ATP [mitochondria] + 4 H+ [mitochondria] + H2O [mitochondria] | several | - | MOV10L1 | -
HMR_6916No25: (No25) | pmet_HMR_6916 [mitochondria] + 0.000326797 prot_P46459 [extracellular] -> ATP [mitochondria] + 4 H+ [mitochondria] + H2O [mitochondria] | several | - | NSF | -
HMR_6916No26: (No26) | pmet_HMR_6916 [mitochondria] + 1.86428e-06 prot_Q93084 [extracellular] -> ATP [mitochondria] + 4 H+ [mitochondria] + H2O [mitochondria] | several | - | ATP2A3 | -
HMR_6916No27: (No27) | pmet_HMR_6916 [mitochondria] + 0.000211573 prot_P54707 [extracellular] -> ATP [mitochondria] + 4 H+ [mitochondria] + H2O [mitochondria] | several | - | ATP12A | -
HMR_6916No28: (No28) | pmet_HMR_6916 [mitochondria] + 8.16993e-06 prot_Q14566 [extracellular] -> ATP [mitochondria] + 4 H+ [mitochondria] + H2O [mitochondria] | several | - | MCM6 | -
HMR_6916No29: (No29) | pmet_HMR_6916 [mitochondria] + 1.25125e-05 prot_Q92499 [extracellular] -> ATP [mitochondria] + 4 H+ [mitochondria] + H2O [mitochondria] | several | - | DDX1 | -
HMR_6916No30: (No30) | pmet_HMR_6916 [mitochondria] + 1.25125e-05 prot_Q9NXZ2 [extracellular] -> ATP [mitochondria] + 4 H+ [mitochondria] + H2O [mitochondria] | several | - | DDX43 | -
HMR_6916No31: (No31) | pmet_HMR_6916 [mitochondria] + 2.17865e-06 prot_O43520 [extracellular] -> ATP [mitochondria] + 4 H+ [mitochondria] + H2O [mitochondria] | several | - | ATP8B1 | -
HMR_6916No32: (No32) | pmet_HMR_6916 [mitochondria] + 8.16993e-06 prot_P46100 [extracellular] -> ATP [mitochondria] + 4 H+ [mitochondria] + H2O [mitochondria] | several | - | ATRX | -
HMR_6916No33: (No33) | pmet_HMR_6916 [mitochondria] + 1.25125e-05 prot_Q9NVP1 [extracellular] -> ATP [mitochondria] + 4 H+ [mitochondria] + H2O [mitochondria] | several | - | DDX18 | -
HMR_6916No34: (No34) | pmet_HMR_6916 [mitochondria] + 1.25125e-05 prot_Q9GZR7 [extracellular] -> ATP [mitochondria] + 4 H+ [mitochondria] + H2O [mitochondria] | several | - | DDX24 | -
HMR_6916No35: (No35) | pmet_HMR_6916 [mitochondria] + 1.16713e-06 prot_P30049 [extracellular] -> ATP [mitochondria] + 4 H+ [mitochondria] + H2O [mitochondria] | several | - | ATP5F1D | -
HMR_6916No36: (No36) | pmet_HMR_6916 [mitochondria] + 1.25125e-05 prot_Q92841 [extracellular] -> ATP [mitochondria] + 4 H+ [mitochondria] + H2O [mitochondria] | several | - | DDX17 | -
HMR_6916No37: (No37) | pmet_HMR_6916 [mitochondria] + 8.16993e-06 prot_P33992 [extracellular] -> ATP [mitochondria] + 4 H+ [mitochondria] + H2O [mitochondria] | several | - | MCM5 | -
HMR_6916No38: (No38) | pmet_HMR_6916 [mitochondria] + 1.16713e-06 prot_Q9Y5K8 [extracellular] -> ATP [mitochondria] + 4 H+ [mitochondria] + H2O [mitochondria] | several | - | ATP6V1D | -
HMR_6916No39: (No39) | pmet_HMR_6916 [mitochondria] + 8.16993e-06 prot_Q9HCK8 [extracellular] -> ATP [mitochondria] + 4 H+ [mitochondria] + H2O [mitochondria] | several | - | CHD8 | -
HMR_6916No40: (No40) | pmet_HMR_6916 [mitochondria] + 1.16713e-06 prot_O15066 [extracellular] -> ATP [mitochondria] + 4 H+ [mitochondria] + H2O [mitochondria] | several | - | KIF3B | -
HMR_6916No41: (No41) | pmet_HMR_6916 [mitochondria] + 1.25125e-05 prot_Q9H5Z1 [extracellular] -> ATP [mitochondria] + 4 H+ [mitochondria] + H2O [mitochondria] | several | - | DHX35 | -
HMR_6916No42: (No42) | pmet_HMR_6916 [mitochondria] + 1.16713e-06 prot_Q9UN42 [extracellular] -> ATP [mitochondria] + 4 H+ [mitochondria] + H2O [mitochondria] | several | - | ATP1B4 | -
HMR_6916No43: (No43) | pmet_HMR_6916 [mitochondria] + 2.17865e-06 prot_Q8NB49 [extracellular] -> ATP [mitochondria] + 4 H+ [mitochondria] + H2O [mitochondria] | several | - | ATP11C | -
HMR_6916No44: (No44) | pmet_HMR_6916 [mitochondria] + 2.13675e-05 prot_Q9BW62 [extracellular] -> ATP [mitochondria] + 4 H+ [mitochondria] + H2O [mitochondria] | several | - | KATNAL1 | -
HMR_6916No45: (No45) | pmet_HMR_6916 [mitochondria] + 2.17865e-06 prot_Q8TF62 [extracellular] -> ATP [mitochondria] + 4 H+ [mitochondria] + H2O [mitochondria] | several | - | ATP8B4 | -
HMR_6916No46: (No46) | pmet_HMR_6916 [mitochondria] + 8.16993e-06 prot_P33991 [extracellular] -> ATP [mitochondria] + 4 H+ [mitochondria] + H2O [mitochondria] | several | - | MCM4 | -
HMR_6916No47: (No47) | pmet_HMR_6916 [mitochondria] + 8.16993e-06 prot_P18074 [extracellular] -> ATP [mitochondria] + 4 H+ [mitochondria] + H2O [mitochondria] | several | - | ERCC2 | -
HMR_6916No48: (No48) | pmet_HMR_6916 [mitochondria] + 9.25926e-05 prot_P13637 [extracellular] -> ATP [mitochondria] + 4 H+ [mitochondria] + H2O [mitochondria] | several | - | ATP1A3 | -
HMR_6916No49: (No49) | pmet_HMR_6916 [mitochondria] + 1.25125e-05 prot_Q9Y6V7 [extracellular] -> ATP [mitochondria] + 4 H+ [mitochondria] + H2O [mitochondria] | several | - | DDX49 | -
HMR_6916No50: (No50) | pmet_HMR_6916 [mitochondria] + 0.000211573 prot_P20648 [extracellular] -> ATP [mitochondria] + 4 H+ [mitochondria] + H2O [mitochondria] | several | - | ATP4A | -
HMR_6916No51: (No51) | pmet_HMR_6916 [mitochondria] + 1.16713e-06 prot_Q9HBG4 [extracellular] -> ATP [mitochondria] + 4 H+ [mitochondria] + H2O [mitochondria] | several | - | ATP6V0A4 | -
HMR_6916No52: (No52) | pmet_HMR_6916 [mitochondria] + 1.25125e-05 prot_Q9BQ39 [extracellular] -> ATP [mitochondria] + 4 H+ [mitochondria] + H2O [mitochondria] | several | - | DDX50 | -
HMR_6916No53: (No53) | pmet_HMR_6916 [mitochondria] + 8.16993e-06 prot_O94762 [extracellular] -> ATP [mitochondria] + 4 H+ [mitochondria] + H2O [mitochondria] | several | - | RECQL5 | -
HMR_6916No54: (No54) | pmet_HMR_6916 [mitochondria] + 1.25125e-05 prot_P17844 [extracellular] -> ATP [mitochondria] + 4 H+ [mitochondria] + H2O [mitochondria] | several | - | DDX5 | -
HMR_6916No55: (No55) | pmet_HMR_6916 [mitochondria] + 1.25125e-05 prot_O43143 [extracellular] -> ATP [mitochondria] + 4 H+ [mitochondria] + H2O [mitochondria] | several | - | DHX15 | -
HMR_6916No56: (No56) | pmet_HMR_6916 [mitochondria] + 1.25125e-05 prot_P26196 [extracellular] -> ATP [mitochondria] + 4 H+ [mitochondria] + H2O [mitochondria] | several | - | DDX6 | -
HMR_6916No57: (No57) | pmet_HMR_6916 [mitochondria] + 1.16713e-06 prot_Q13488 [extracellular] -> ATP [mitochondria] + 4 H+ [mitochondria] + H2O [mitochondria] | several | - | TCIRG1 | -
HMR_6916No58: (No58) | pmet_HMR_6916 [mitochondria] + 1.63399e-05 prot_P06576 [extracellular] -> ATP [mitochondria] + 4 H+ [mitochondria] + H2O [mitochondria] | several | - | ATP5F1B | -
HMR_6916No59: (No59) | pmet_HMR_6916 [mitochondria] + 1.25125e-05 prot_Q8NHQ9 [extracellular] -> ATP [mitochondria] + 4 H+ [mitochondria] + H2O [mitochondria] | several | - | DDX55 | -
HMR_6916No60: (No60) | pmet_HMR_6916 [mitochondria] + 8.16993e-06 prot_Q14839 [extracellular] -> ATP [mitochondria] + 4 H+ [mitochondria] + H2O [mitochondria] | several | - | CHD4 | -
HMR_6916No61: (No61) | pmet_HMR_6916 [mitochondria] + 8.16993e-06 prot_Q9NXL9 [extracellular] -> ATP [mitochondria] + 4 H+ [mitochondria] + H2O [mitochondria] | several | - | MCM9 | -
HMR_6916No62: (No62) | pmet_HMR_6916 [mitochondria] + 8.16993e-06 prot_P25205 [extracellular] -> ATP [mitochondria] + 4 H+ [mitochondria] + H2O [mitochondria] | several | - | MCM3 | -
HMR_6916No63: (No63) | pmet_HMR_6916 [mitochondria] + 1.16713e-06 prot_O15342 [extracellular] -> ATP [mitochondria] + 4 H+ [mitochondria] + H2O [mitochondria] | several | - | ATP6V0E1 | -
HMR_6916No64: (No64) | pmet_HMR_6916 [mitochondria] + 1.63399e-05 prot_P38606 [extracellular] -> ATP [mitochondria] + 4 H+ [mitochondria] + H2O [mitochondria] | several | - | ATP6V1A | -
HMR_6916No65: (No65) | pmet_HMR_6916 [mitochondria] + 1.25125e-05 prot_Q9BYX4 [extracellular] -> ATP [mitochondria] + 4 H+ [mitochondria] + H2O [mitochondria] | several | - | IFIH1 | -
HMR_6916No66: (No66) | pmet_HMR_6916 [mitochondria] + 1.16713e-06 prot_P15313 [extracellular] -> ATP [mitochondria] + 4 H+ [mitochondria] + H2O [mitochondria] | several | - | ATP6V1B1 | -
HMR_6916No67: (No67) | pmet_HMR_6916 [mitochondria] + 8.16993e-06 prot_Q8TDI0 [extracellular] -> ATP [mitochondria] + 4 H+ [mitochondria] + H2O [mitochondria] | several | - | CHD5 | -
HMR_6916No68: (No68) | pmet_HMR_6916 [mitochondria] + 1.16713e-06 prot_P24539 [extracellular] -> ATP [mitochondria] + 4 H+ [mitochondria] + H2O [mitochondria] | several | - | ATP5PB | -
HMR_6916No69: (No69) | pmet_HMR_6916 [mitochondria] + 1.16713e-06 prot_Q99437 [extracellular] -> ATP [mitochondria] + 4 H+ [mitochondria] + H2O [mitochondria] | several | - | ATP6V0B | -
HMR_6916No70: (No70) | pmet_HMR_6916 [mitochondria] + 2.17865e-06 prot_O94823 [extracellular] -> ATP [mitochondria] + 4 H+ [mitochondria] + H2O [mitochondria] | several | - | ATP10B | -
HMR_6916No71: (No71) | pmet_HMR_6916 [mitochondria] + 1.25125e-05 prot_Q8TDD1 [extracellular] -> ATP [mitochondria] + 4 H+ [mitochondria] + H2O [mitochondria] | several | - | DDX54 | -
HMR_6916No72: (No72) | pmet_HMR_6916 [mitochondria] + 1.25125e-05 prot_O00148 [extracellular] -> ATP [mitochondria] + 4 H+ [mitochondria] + H2O [mitochondria] | several | - | DDX39A | -
HMR_6916No73: (No73) | pmet_HMR_6916 [mitochondria] + 1.16713e-06 prot_Q5TC12 [extracellular] -> ATP [mitochondria] + 4 H+ [mitochondria] + H2O [mitochondria] | several | - | ATPAF1 | -
HMR_6916No74: (No74) | pmet_HMR_6916 [mitochondria] + 1.16713e-06 prot_P56381 [extracellular] -> ATP [mitochondria] + 4 H+ [mitochondria] + H2O [mitochondria] | several | - | ATP5F1E | -
HMR_6916No75: (No75) | pmet_HMR_6916 [mitochondria] + 8.16993e-06 prot_Q8TD26 [extracellular] -> ATP [mitochondria] + 4 H+ [mitochondria] + H2O [mitochondria] | several | - | CHD6 | -
HMR_6916No76: (No76) | pmet_HMR_6916 [mitochondria] + 1.25125e-05 prot_Q96GQ7 [extracellular] -> ATP [mitochondria] + 4 H+ [mitochondria] + H2O [mitochondria] | several | - | DDX27 | -
HMR_6916No77: (No77) | pmet_HMR_6916 [mitochondria] + 2.17865e-06 prot_Q9Y2Q0 [extracellular] -> ATP [mitochondria] + 4 H+ [mitochondria] + H2O [mitochondria] | several | - | ATP8A1 | -
HMR_6916No78: (No78) | pmet_HMR_6916 [mitochondria] + 1.16713e-06 prot_Q99766 [extracellular] -> ATP [mitochondria] + 4 H+ [mitochondria] + H2O [mitochondria] | several | - | DMAC2L | -
HMR_6916No79: (No79) | pmet_HMR_6916 [mitochondria] + 1.25125e-05 prot_Q9H8H2 [extracellular] -> ATP [mitochondria] + 4 H+ [mitochondria] + H2O [mitochondria] | several | - | DDX31 | -
HMR_6916No80: (No80) | pmet_HMR_6916 [mitochondria] + 8.16993e-06 prot_Q9UJA3 [extracellular] -> ATP [mitochondria] + 4 H+ [mitochondria] + H2O [mitochondria] | several | - | MCM8 | -
HMR_6916No81: (No81) | pmet_HMR_6916 [mitochondria] + 8.16993e-06 prot_Q8NG08 [extracellular] -> ATP [mitochondria] + 4 H+ [mitochondria] + H2O [mitochondria] | several | - | HELB | -
HMR_6916No82: (No82) | pmet_HMR_6916 [mitochondria] + 1.16713e-06 prot_Q16864 [extracellular] -> ATP [mitochondria] + 4 H+ [mitochondria] + H2O [mitochondria] | several | - | ATP6V1F | -
HMR_6916No83: (No83) | pmet_HMR_6916 [mitochondria] + 8.16993e-06 prot_Q9ULG1 [extracellular] -> ATP [mitochondria] + 4 H+ [mitochondria] + H2O [mitochondria] | several | - | INO80 | -
HMR_6916No84: (No84) | pmet_HMR_6916 [mitochondria] + 1.16713e-06 prot_P14415 [extracellular] -> ATP [mitochondria] + 4 H+ [mitochondria] + H2O [mitochondria] | several | - | ATP1B2 | -
HMR_6916No85: (No85) | pmet_HMR_6916 [mitochondria] + 2.17865e-06 prot_O60423 [extracellular] -> ATP [mitochondria] + 4 H+ [mitochondria] + H2O [mitochondria] | several | - | ATP8B3 | -
HMR_6916No86: (No86) | pmet_HMR_6916 [mitochondria] + 1.16713e-06 prot_P36543 [extracellular] -> ATP [mitochondria] + 4 H+ [mitochondria] + H2O [mitochondria] | several | - | ATP6V1E1 | -
HMR_6916No87: (No87) | pmet_HMR_6916 [mitochondria] + 1.25125e-05 prot_Q7L2E3 [extracellular] -> ATP [mitochondria] + 4 H+ [mitochondria] + H2O [mitochondria] | several | - | DHX30 | -
HMR_6916No88: (No88) | pmet_HMR_6916 [mitochondria] + 9.25926e-05 prot_Q13733 [extracellular] -> ATP [mitochondria] + 4 H+ [mitochondria] + H2O [mitochondria] | several | - | ATP1A4 | -
HMR_6916No89: (No89) | pmet_HMR_6916 [mitochondria] + 2.17865e-06 prot_Q9NTI2 [extracellular] -> ATP [mitochondria] + 4 H+ [mitochondria] + H2O [mitochondria] | several | - | ATP8A2 | -
HMR_6916No90: (No90) | pmet_HMR_6916 [mitochondria] + 8.16993e-06 prot_Q8NFZ0 [extracellular] -> ATP [mitochondria] + 4 H+ [mitochondria] + H2O [mitochondria] | several | - | FBH1 | -
HMR_6916No91: (No91) | pmet_HMR_6916 [mitochondria] + 1.16713e-06 prot_Q06055 [extracellular] -> ATP [mitochondria] + 4 H+ [mitochondria] + H2O [mitochondria] | several | - | ATP5MC2 | -
HMR_6916No92: (No92) | pmet_HMR_6916 [mitochondria] + 1.25125e-05 prot_Q08211 [extracellular] -> ATP [mitochondria] + 4 H+ [mitochondria] + H2O [mitochondria] | several | - | DHX9 | -
HMR_6916No93: (No93) | pmet_HMR_6916 [mitochondria] + 1.25125e-05 prot_Q9NY93 [extracellular] -> ATP [mitochondria] + 4 H+ [mitochondria] + H2O [mitochondria] | several | - | DDX56 | -
HMR_6916No94: (No94) | pmet_HMR_6916 [mitochondria] + 1.25125e-05 prot_Q9BX63 [extracellular] -> ATP [mitochondria] + 4 H+ [mitochondria] + H2O [mitochondria] | several | - | BRIP1 | -
HMR_6916No95: (No95) | pmet_HMR_6916 [mitochondria] + 1.16713e-06 prot_O75348 [extracellular] -> ATP [mitochondria] + 4 H+ [mitochondria] + H2O [mitochondria] | several | - | ATP6V1G1 | -
HMR_6916No96: (No96) | 3.5935e-06 prot_P49961 [extracellular] + pmet_HMR_6916 [mitochondria] -> ATP [mitochondria] + 4 H+ [mitochondria] + H2O [mitochondria] | several | - | ENTPD1 | -
HMR_6916No97: (No97) | pmet_HMR_6916 [mitochondria] + 8.16993e-06 prot_P51530 [extracellular] -> ATP [mitochondria] + 4 H+ [mitochondria] + H2O [mitochondria] | several | - | DNA2 | -
HMR_6916No98: (No98) | pmet_HMR_6916 [mitochondria] + 8.16993e-06 prot_Q9NZC9 [extracellular] -> ATP [mitochondria] + 4 H+ [mitochondria] + H2O [mitochondria] | several | - | SMARCAL1 | -
HMR_6916No99: (No99) | pmet_HMR_6916 [mitochondria] + 8.16993e-06 prot_Q9H611 [extracellular] -> ATP [mitochondria] + 4 H+ [mitochondria] + H2O [mitochondria] | several | - | PIF1 | -
HMR_6916No100: (No100) | pmet_HMR_6916 [mitochondria] + 1.25125e-05 prot_Q92620 [extracellular] -> ATP [mitochondria] + 4 H+ [mitochondria] + H2O [mitochondria] | several | - | DHX38 | -
HMR_6916No101: (No101) | pmet_HMR_6916 [mitochondria] + 1.25125e-05 prot_P38919 [extracellular] -> ATP [mitochondria] + 4 H+ [mitochondria] + H2O [mitochondria] | several | - | EIF4A3 | -
HMR_6916No102: (No102) | pmet_HMR_6916 [mitochondria] + 1.16713e-06 prot_P05026 [extracellular] -> ATP [mitochondria] + 4 H+ [mitochondria] + H2O [mitochondria] | several | - | ATP1B1 | -
HMR_6916No103: (No103) | pmet_HMR_6916 [mitochondria] + 2.17865e-06 prot_P98198 [extracellular] -> ATP [mitochondria] + 4 H+ [mitochondria] + H2O [mitochondria] | several | - | ATP8B2 | -
HMR_6916No104: (No104) | pmet_HMR_6916 [mitochondria] + 1.16713e-06 prot_Q8NEY4 [extracellular] -> ATP [mitochondria] + 4 H+ [mitochondria] + H2O [mitochondria] | several | - | ATP6V1C2 | -
HMR_6916No105: (No105) | pmet_HMR_6916 [mitochondria] + 1.25125e-05 prot_O75643 [extracellular] -> ATP [mitochondria] + 4 H+ [mitochondria] + H2O [mitochondria] | several | - | SNRNP200 | -
HMR_6916No106: (No106) | pmet_HMR_6916 [mitochondria] + 8.16993e-06 prot_Q8TE96 [extracellular] -> ATP [mitochondria] + 4 H+ [mitochondria] + H2O [mitochondria] | several | - | DQX1 | -
HMR_6916No107: (No107) | pmet_HMR_6916 [mitochondria] + 2.17865e-06 prot_Q9P241 [extracellular] -> ATP [mitochondria] + 4 H+ [mitochondria] + H2O [mitochondria] | several | - | ATP10D | -
HMR_6916No108: (No108) | pmet_HMR_6916 [mitochondria] + 1.25125e-05 prot_Q7L014 [extracellular] -> ATP [mitochondria] + 4 H+ [mitochondria] + H2O [mitochondria] | several | - | DDX46 | -
HMR_6916No109: (No109) | pmet_HMR_6916 [mitochondria] + 1.16713e-06 prot_P21281 [extracellular] -> ATP [mitochondria] + 4 H+ [mitochondria] + H2O [mitochondria] | several | - | ATP6V1B2 | -
HMR_6916No110: (No110) | pmet_HMR_6916 [mitochondria] + 1.16713e-06 prot_Q8N8Y2 [extracellular] -> ATP [mitochondria] + 4 H+ [mitochondria] + H2O [mitochondria] | several | - | ATP6V0D2 | -
HMR_6916No111: (No111) | pmet_HMR_6916 [mitochondria] + 1.25125e-05 prot_Q8IY37 [extracellular] -> ATP [mitochondria] + 4 H+ [mitochondria] + H2O [mitochondria] | several | - | DHX37 | -
HMR_6916No112: (No112) | pmet_HMR_6916 [mitochondria] + 1.16713e-06 prot_Q96LB4 [extracellular] -> ATP [mitochondria] + 4 H+ [mitochondria] + H2O [mitochondria] | several | - | ATP6V1G3 | -
HMR_6916No113: (No113) | pmet_HMR_6916 [mitochondria] + 1.16713e-06 prot_P25705 [extracellular] -> ATP [mitochondria] + 4 H+ [mitochondria] + H2O [mitochondria] | several | - | ATP5F1A | -
HMR_6916No114: (No114) | pmet_HMR_6916 [mitochondria] + 1.25125e-05 prot_Q9NQI0 [extracellular] -> ATP [mitochondria] + 4 H+ [mitochondria] + H2O [mitochondria] | several | - | DDX4 | -
HMR_6916No115: (No115) | pmet_HMR_6916 [mitochondria] + 8.16993e-06 prot_O14646 [extracellular] -> ATP [mitochondria] + 4 H+ [mitochondria] + H2O [mitochondria] | several | - | CHD1 | -
HMR_6916No116: (No116) | pmet_HMR_6916 [mitochondria] + 1.16713e-06 prot_P48201 [extracellular] -> ATP [mitochondria] + 4 H+ [mitochondria] + H2O [mitochondria] | several | - | ATP5MC3 | -
HMR_6916No117: (No117) | pmet_HMR_6916 [mitochondria] + 1.16713e-06 prot_P18859 [extracellular] -> ATP [mitochondria] + 4 H+ [mitochondria] + H2O [mitochondria] | several | - | ATP5PF | -
HMR_6916No118: (No118) | pmet_HMR_6916 [mitochondria] + 1.16713e-06 prot_P21283 [extracellular] -> ATP [mitochondria] + 4 H+ [mitochondria] + H2O [mitochondria] | several | - | ATP6V1C1 | -
HMR_6916No119: (No119) | pmet_HMR_6916 [mitochondria] + 0.0047081 prot_Q6PL18 [extracellular] -> ATP [mitochondria] + 4 H+ [mitochondria] + H2O [mitochondria] | several | - | ATAD2 | -
HMR_6916No120: (No120) | pmet_HMR_6916 [mitochondria] + 1.25125e-05 prot_Q14240 [extracellular] -> ATP [mitochondria] + 4 H+ [mitochondria] + H2O [mitochondria] | several | - | EIF4A2 | -
HMR_6916No121: (No121) | pmet_HMR_6916 [mitochondria] + 1.86428e-06 prot_Q01814 [extracellular] -> ATP [mitochondria] + 4 H+ [mitochondria] + H2O [mitochondria] | several | - | ATP2B2 | -
HMR_6916No122: (No122) | pmet_HMR_6916 [mitochondria] + 1.16713e-06 prot_P05496 [extracellular] -> ATP [mitochondria] + 4 H+ [mitochondria] + H2O [mitochondria] | several | - | ATP5MC1 | -
HMR_6916No123: (No123) | pmet_HMR_6916 [mitochondria] + 1.16713e-06 prot_P61421 [extracellular] -> ATP [mitochondria] + 4 H+ [mitochondria] + H2O [mitochondria] | several | - | ATP6V0D1 | -
HMR_6916No124: (No124) | pmet_HMR_6916 [mitochondria] + 8.16993e-06 prot_O94761 [extracellular] -> ATP [mitochondria] + 4 H+ [mitochondria] + H2O [mitochondria] | several | - | RECQL4 | -
HMR_6916No125: (No125) | pmet_HMR_6916 [mitochondria] + 8.16993e-06 prot_A2PYH4 [extracellular] -> ATP [mitochondria] + 4 H+ [mitochondria] + H2O [mitochondria] | several | - | HFM1 | -
HMR_6916No126: (No126) | pmet_HMR_6916 [mitochondria] + 8.16993e-06 prot_Q9H4L7 [extracellular] -> ATP [mitochondria] + 4 H+ [mitochondria] + H2O [mitochondria] | several | - | SMARCAD1 | -
HMR_6916No127: (No127) | pmet_HMR_6916 [mitochondria] + 8.16993e-06 prot_P19447 [extracellular] -> ATP [mitochondria] + 4 H+ [mitochondria] + H2O [mitochondria] | several | - | ERCC3 | -
HMR_6916No128: (No128) | pmet_HMR_6916 [mitochondria] + 1.25125e-05 prot_Q6P158 [extracellular] -> ATP [mitochondria] + 4 H+ [mitochondria] + H2O [mitochondria] | several | - | DHX57 | -
HMR_6916No129: (No129) | pmet_HMR_6916 [mitochondria] + 9.25926e-05 prot_P05023 [extracellular] -> ATP [mitochondria] + 4 H+ [mitochondria] + H2O [mitochondria] | several | - | ATP1A1 | -
HMR_6916No130: (No130) | pmet_HMR_6916 [mitochondria] + 8.16993e-06 prot_Q9Y4B4 [extracellular] -> ATP [mitochondria] + 4 H+ [mitochondria] + H2O [mitochondria] | several | - | RAD54L2 | -
HMR_6916No131: (No131) | pmet_HMR_6916 [mitochondria] + 8.16993e-06 prot_Q14191 [extracellular] -> ATP [mitochondria] + 4 H+ [mitochondria] + H2O [mitochondria] | several | - | WRN | -
HMR_6916No132: (No132) | pmet_HMR_6916 [mitochondria] + 1.16713e-06 prot_P36542 [extracellular] -> ATP [mitochondria] + 4 H+ [mitochondria] + H2O [mitochondria] | several | - | ATP5F1C | -
HMR_6916No133: (No133) | pmet_HMR_6916 [mitochondria] + 1.25125e-05 prot_Q9NR30 [extracellular] -> ATP [mitochondria] + 4 H+ [mitochondria] + H2O [mitochondria] | several | - | DDX21 | -
HMR_6916No134: (No134) | pmet_HMR_6916 [mitochondria] + 2.17865e-06 prot_O43861 [extracellular] -> ATP [mitochondria] + 4 H+ [mitochondria] + H2O [mitochondria] | several | - | ATP9B | -
HMR_6916No135: (No135) | pmet_HMR_6916 [mitochondria] + 8.16993e-06 prot_P33993 [extracellular] -> ATP [mitochondria] + 4 H+ [mitochondria] + H2O [mitochondria] | several | - | MCM7 | -
HMR_6916No136: (No136) | pmet_HMR_6916 [mitochondria] + 8.16993e-06 prot_Q8IVL1 [extracellular] -> ATP [mitochondria] + 4 H+ [mitochondria] + H2O [mitochondria] | several | - | NAV2 | -
HMR_6916No137: (No137) | pmet_HMR_6916 [mitochondria] + 2.13675e-05 prot_Q8IYT4 [extracellular] -> ATP [mitochondria] + 4 H+ [mitochondria] + H2O [mitochondria] | several | - | KATNAL2 | -
HMR_6916No138: (No138) | pmet_HMR_6916 [mitochondria] + 1.16713e-06 prot_O75964 [extracellular] -> ATP [mitochondria] + 4 H+ [mitochondria] + H2O [mitochondria] | several | - | ATP5MG | -
HMR_6916No139: (No139) | pmet_HMR_6916 [mitochondria] + 1.16713e-06 prot_O75947 [extracellular] -> ATP [mitochondria] + 4 H+ [mitochondria] + H2O [mitochondria] | several | - | ATP5PD | -
HMR_6916No140: (No140) | 3.5935e-06 prot_O75355 [extracellular] + pmet_HMR_6916 [mitochondria] -> ATP [mitochondria] + 4 H+ [mitochondria] + H2O [mitochondria] | several | - | ENTPD3 | -
HMR_6916No141: (No141) | pmet_HMR_6916 [mitochondria] + 1.16713e-06 prot_P56385 [extracellular] -> ATP [mitochondria] + 4 H+ [mitochondria] + H2O [mitochondria] | several | - | ATP5ME | -
HMR_6916No142: (No142) | pmet_HMR_6916 [mitochondria] + 8.16993e-06 prot_Q12873 [extracellular] -> ATP [mitochondria] + 4 H+ [mitochondria] + H2O [mitochondria] | several | - | CHD3 | -
HMR_6916No143: (No143) | pmet_HMR_6916 [mitochondria] + 1.16713e-06 prot_Q8NHE4 [extracellular] -> ATP [mitochondria] + 4 H+ [mitochondria] + H2O [mitochondria] | several | - | ATP6V0E2 | -
HMR_6916No144: (No144) | 1.16713e-06 prot_Q8WVQ1 [extracellular] + pmet_HMR_6916 [mitochondria] -> ATP [mitochondria] + 4 H+ [mitochondria] + H2O [mitochondria] | several | - | CANT1 | -
HMR_6916No145: (No145) | pmet_HMR_6916 [mitochondria] + 8.16993e-06 prot_Q9P2D1 [extracellular] -> ATP [mitochondria] + 4 H+ [mitochondria] + H2O [mitochondria] | several | - | CHD7 | -
HMR_6916No146: (No146) | pmet_HMR_6916 [mitochondria] + 1.16713e-06 prot_Q8N5M1 [extracellular] -> ATP [mitochondria] + 4 H+ [mitochondria] + H2O [mitochondria] | several | - | ATPAF2 | -
HMR_6916No147: (No147) | pmet_HMR_6916 [mitochondria] + 8.16993e-06 prot_O14647 [extracellular] -> ATP [mitochondria] + 4 H+ [mitochondria] + H2O [mitochondria] | several | - | CHD2 | -
HMR_6916No148: (No148) | pmet_HMR_6916 [mitochondria] + 1.25125e-05 prot_Q9BUQ8 [extracellular] -> ATP [mitochondria] + 4 H+ [mitochondria] + H2O [mitochondria] | several | - | DDX23 | -
HMR_6916No149: (No149) | pmet_HMR_6916 [mitochondria] + 1.86428e-06 prot_P16615 [extracellular] -> ATP [mitochondria] + 4 H+ [mitochondria] + H2O [mitochondria] | several | - | ATP2A2 | -
HMR_6916No150: (No150) | pmet_HMR_6916 [mitochondria] + 1.25125e-05 prot_Q9H2U1 [extracellular] -> ATP [mitochondria] + 4 H+ [mitochondria] + H2O [mitochondria] | several | - | DHX36 | -
HMR_6916No151: (No151) | pmet_HMR_6916 [mitochondria] + 8.16993e-06 prot_Q3L8U1 [extracellular] -> ATP [mitochondria] + 4 H+ [mitochondria] + H2O [mitochondria] | several | - | CHD9 | -
HMR_6916No152: (No152) | pmet_HMR_6916 [mitochondria] + 1.25125e-05 prot_Q13206 [extracellular] -> ATP [mitochondria] + 4 H+ [mitochondria] + H2O [mitochondria] | several | - | DDX10 | -
HMR_6916No153: (No153) | pmet_HMR_6916 [mitochondria] + 8.16993e-06 prot_Q9Y230 [extracellular] -> ATP [mitochondria] + 4 H+ [mitochondria] + H2O [mitochondria] | several | - | RUVBL2 | -
HMR_6916No154: (No154) | pmet_HMR_6916 [mitochondria] + 1.25125e-05 prot_Q9UJV9 [extracellular] -> ATP [mitochondria] + 4 H+ [mitochondria] + H2O [mitochondria] | several | - | DDX41 | -
HMR_6916No155: (No155) | pmet_HMR_6916 [mitochondria] + 1.25125e-05 prot_Q8N8A6 [extracellular] -> ATP [mitochondria] + 4 H+ [mitochondria] + H2O [mitochondria] | several | - | DDX51 | -
HMR_6916No156: (No156) | pmet_HMR_6916 [mitochondria] + 1.16713e-06 prot_Q9Y487 [extracellular] -> ATP [mitochondria] + 4 H+ [mitochondria] + H2O [mitochondria] | several | - | ATP6V0A2 | -
HMR_6916No157: (No157) | pmet_HMR_6916 [mitochondria] + 1.16713e-06 prot_P27449 [extracellular] -> ATP [mitochondria] + 4 H+ [mitochondria] + H2O [mitochondria] | several | - | ATP6V0C | -
HMR_6916No158: (No158) | pmet_HMR_6916 [mitochondria] + 1.16713e-06 prot_P51164 [extracellular] -> ATP [mitochondria] + 4 H+ [mitochondria] + H2O [mitochondria] | several | - | ATP4B | -
HMR_6916No159: (No159) | pmet_HMR_6916 [mitochondria] + 2.13675e-05 prot_O75449 [extracellular] -> ATP [mitochondria] + 4 H+ [mitochondria] + H2O [mitochondria] | several | - | KATNA1 | -
HMR_6916No160: (No160) | pmet_HMR_6916 [mitochondria] + 1.16713e-06 prot_Q8NCM8 [extracellular] -> ATP [mitochondria] + 4 H+ [mitochondria] + H2O [mitochondria] | several | - | DYNC2H1 | -
HMR_6916No161: (No161) | pmet_HMR_6916 [mitochondria] + 8.16993e-06 prot_P13984 [extracellular] -> ATP [mitochondria] + 4 H+ [mitochondria] + H2O [mitochondria] | several | - | GTF2F2 | -
HMR_6916No162: (No162) | 3.5935e-06 prot_Q5MY95 [extracellular] + pmet_HMR_6916 [mitochondria] -> ATP [mitochondria] + 4 H+ [mitochondria] + H2O [mitochondria] | several | - | ENTPD8 | -
HMR_6916No163: (No163) | pmet_HMR_6916 [mitochondria] + 1.86428e-06 prot_O14983 [extracellular] -> ATP [mitochondria] + 4 H+ [mitochondria] + H2O [mitochondria] | several | - | ATP2A1 | -
HMR_6916No164: (No164) | pmet_HMR_6916 [mitochondria] + 8.16993e-06 prot_P54132 [extracellular] -> ATP [mitochondria] + 4 H+ [mitochondria] + H2O [mitochondria] | several | - | BLM | -
HMR_6916No165: (No165) | pmet_HMR_6916 [mitochondria] + 1.25125e-05 prot_Q86XP3 [extracellular] -> ATP [mitochondria] + 4 H+ [mitochondria] + H2O [mitochondria] | several | - | DDX42 | -
HMR_6916No166: (No166) | pmet_HMR_6916 [mitochondria] + 1.25125e-05 prot_Q13838 [extracellular] -> ATP [mitochondria] + 4 H+ [mitochondria] + H2O [mitochondria] | several | - | DDX39B | -
HMR_6916No167: (No167) | pmet_HMR_6916 [mitochondria] + 1.25125e-05 prot_O60231 [extracellular] -> ATP [mitochondria] + 4 H+ [mitochondria] + H2O [mitochondria] | several | - | DHX16 | -
HMR_6916No168: (No168) | pmet_HMR_6916 [mitochondria] + 2.17865e-06 prot_O60312 [extracellular] -> ATP [mitochondria] + 4 H+ [mitochondria] + H2O [mitochondria] | several | - | ATP10A | -
HMR_6916No169: (No169) | pmet_HMR_6916 [mitochondria] + 1.16713e-06 prot_O95670 [extracellular] -> ATP [mitochondria] + 4 H+ [mitochondria] + H2O [mitochondria] | several | - | ATP6V1G2 | -
HMR_6916No170: (No170) | pmet_HMR_6916 [mitochondria] + 1.25125e-05 prot_Q9H0S4 [extracellular] -> ATP [mitochondria] + 4 H+ [mitochondria] + H2O [mitochondria] | several | - | DDX47 | -
HMR_6916No171: (No171) | pmet_HMR_6916 [mitochondria] + 1.25125e-05 prot_O00571 [extracellular] -> ATP [mitochondria] + 4 H+ [mitochondria] + H2O [mitochondria] | several | - | DDX3X | -
HMR_6916No172: (No172) | pmet_HMR_6916 [mitochondria] + 1.16713e-06 prot_P56134 [extracellular] -> ATP [mitochondria] + 4 H+ [mitochondria] + H2O [mitochondria] | several | - | ATP5MF | -
HMR_6916No173: (No173) | pmet_HMR_6916 [mitochondria] + 1.16713e-06 prot_P48047 [extracellular] -> ATP [mitochondria] + 4 H+ [mitochondria] + H2O [mitochondria] | several | - | ATP5PO | -
HMR_6916No174: (No174) | pmet_HMR_6916 [mitochondria] + 1.16713e-06 prot_Q7Z4Y8 [extracellular] -> ATP [mitochondria] + 4 H+ [mitochondria] + H2O [mitochondria] | several | - | ATP5MGL | -
HMR_6916No175: (No175) | pmet_HMR_6916 [mitochondria] + 1.16713e-06 prot_Q96A05 [extracellular] -> ATP [mitochondria] + 4 H+ [mitochondria] + H2O [mitochondria] | several | - | ATP6V1E2 | -
HMR_6916No176: (No176) | pmet_HMR_6916 [mitochondria] + 8.16993e-06 prot_Q9NZ71 [extracellular] -> ATP [mitochondria] + 4 H+ [mitochondria] + H2O [mitochondria] | several | - | RTEL1 | -
HMR_6918No1: (No1) | pmet_HMR_6918 [mitochondria] + 1.98413e-06 prot_P31930 [extracellular] -> 2 ferrocytochrome C [mitochondria] + 4 H+ [cytosol] + ubiquinone [mitochondria] | several | - | UQCRC1 | -
HMR_6918No2: (No2) | pmet_HMR_6918 [mitochondria] + 1.98413e-06 prot_O14957 [extracellular] -> 2 ferrocytochrome C [mitochondria] + 4 H+ [cytosol] + ubiquinone [mitochondria] | several | - | UQCR11 | -
HMR_6918No3: (No3) | pmet_HMR_6918 [mitochondria] + 1.98413e-06 prot_P22695 [extracellular] -> 2 ferrocytochrome C [mitochondria] + 4 H+ [cytosol] + ubiquinone [mitochondria] | several | - | UQCRC2 | -
HMR_6918No4: (No4) | pmet_HMR_6918 [mitochondria] + 1.98413e-06 prot_P14927 [extracellular] -> 2 ferrocytochrome C [mitochondria] + 4 H+ [cytosol] + ubiquinone [mitochondria] | several | - | UQCRB | -
HMR_6918No5: (No5) | pmet_HMR_6918 [mitochondria] + 1.98413e-06 prot_O14949 [extracellular] -> 2 ferrocytochrome C [mitochondria] + 4 H+ [cytosol] + ubiquinone [mitochondria] | several | - | UQCRQ | -
HMR_6918No6: (No6) | pmet_HMR_6918 [mitochondria] + 1.98413e-06 prot_P47985 [extracellular] -> 2 ferrocytochrome C [mitochondria] + 4 H+ [cytosol] + ubiquinone [mitochondria] | several | - | UQCRFS1 | -
HMR_6918No7: (No7) | pmet_HMR_6918 [mitochondria] + 1.98413e-06 prot_P07919 [extracellular] -> 2 ferrocytochrome C [mitochondria] + 4 H+ [cytosol] + ubiquinone [mitochondria] | several | - | UQCRH | -
HMR_6918No8: (No8) | pmet_HMR_6918 [mitochondria] + 1.98413e-06 prot_P08574 [extracellular] -> 2 ferrocytochrome C [mitochondria] + 4 H+ [cytosol] + ubiquinone [mitochondria] | several | - | CYC1 | -
HMR_6918No9: (No9) | pmet_HMR_6918 [mitochondria] + 1.98413e-06 prot_Q9UDW1 [extracellular] -> 2 ferrocytochrome C [mitochondria] + 4 H+ [cytosol] + ubiquinone [mitochondria] | several | - | UQCR10 | -
HMR_6921No1: (No1) | pmet_HMR_6921 [mitochondria] + 2.37417e-07 prot_O14561 [extracellular] -> 4 H+ [cytosol] + NAD+ [mitochondria] + ubiquinol [mitochondria] | several | - | NDUFAB1 | -
HMR_6921No2: (No2) | pmet_HMR_6921 [mitochondria] + 2.37417e-07 prot_P28331 [extracellular] -> 4 H+ [cytosol] + NAD+ [mitochondria] + ubiquinol [mitochondria] | several | - | NDUFS1 | -
HMR_6921No3: (No3) | pmet_HMR_6921 [mitochondria] + 2.37417e-07 prot_O95168 [extracellular] -> 4 H+ [cytosol] + NAD+ [mitochondria] + ubiquinol [mitochondria] | several | - | NDUFB4 | -
HMR_6921No4: (No4) | pmet_HMR_6921 [mitochondria] + 2.37417e-07 prot_O95178 [extracellular] -> 4 H+ [cytosol] + NAD+ [mitochondria] + ubiquinol [mitochondria] | several | - | NDUFB2 | -
HMR_6921No5: (No5) | pmet_HMR_6921 [mitochondria] + 2.37417e-07 prot_P17568 [extracellular] -> 4 H+ [cytosol] + NAD+ [mitochondria] + ubiquinol [mitochondria] | several | - | NDUFB7 | -
HMR_6921No6: (No6) | 0.000292398 prot_Q5JPH6 [extracellular] + pmet_HMR_6921 [mitochondria] -> 4 H+ [cytosol] + NAD+ [mitochondria] + ubiquinol [mitochondria] | several | - | EARS2 | -
HMR_6921No7: (No7) | pmet_HMR_6921 [mitochondria] + 2.37417e-07 prot_O43677 [extracellular] -> 4 H+ [cytosol] + NAD+ [mitochondria] + ubiquinol [mitochondria] | several | - | NDUFC1 | -
HMR_6921No8: (No8) | pmet_HMR_6921 [mitochondria] + 2.37417e-07 prot_O00217 [extracellular] -> 4 H+ [cytosol] + NAD+ [mitochondria] + ubiquinol [mitochondria] | several | - | NDUFS8 | -
HMR_6921No9: (No9) | pmet_HMR_6921 [mitochondria] + 2.37417e-07 prot_Q13123 [extracellular] -> 4 H+ [cytosol] + NAD+ [mitochondria] + ubiquinol [mitochondria] | several | - | IK | -
HMR_6921No10: (No10) | pmet_HMR_6921 [mitochondria] + 2.37417e-07 prot_O75251 [extracellular] -> 4 H+ [cytosol] + NAD+ [mitochondria] + ubiquinol [mitochondria] | several | - | NDUFS7 | -
HMR_6921No11: (No11) | pmet_HMR_6921 [mitochondria] + 2.37417e-07 prot_O43676 [extracellular] -> 4 H+ [cytosol] + NAD+ [mitochondria] + ubiquinol [mitochondria] | several | - | NDUFB3 | -
HMR_6921No12: (No12) | pmet_HMR_6921 [mitochondria] + 2.37417e-07 prot_P51970 [extracellular] -> 4 H+ [cytosol] + NAD+ [mitochondria] + ubiquinol [mitochondria] | several | - | NDUFA8 | -
HMR_6921No13: (No13) | pmet_HMR_6921 [mitochondria] + 2.37417e-07 prot_O15239 [extracellular] -> 4 H+ [cytosol] + NAD+ [mitochondria] + ubiquinol [mitochondria] | several | - | NDUFA1 | -
HMR_6921No14: (No14) | pmet_HMR_6921 [mitochondria] + 2.37417e-07 prot_Q16718 [extracellular] -> 4 H+ [cytosol] + NAD+ [mitochondria] + ubiquinol [mitochondria] | several | - | NDUFA5 | -
HMR_6921No15: (No15) | pmet_HMR_6921 [mitochondria] + 2.37417e-07 prot_O95299 [extracellular] -> 4 H+ [cytosol] + NAD+ [mitochondria] + ubiquinol [mitochondria] | several | - | NDUFA10 | -
HMR_6921No16: (No16) | pmet_HMR_6921 [mitochondria] + 2.37417e-07 prot_O43678 [extracellular] -> 4 H+ [cytosol] + NAD+ [mitochondria] + ubiquinol [mitochondria] | several | - | NDUFA2 | -
HMR_6921No17: (No17) | pmet_HMR_6921 [mitochondria] + 2.37417e-07 prot_O43674 [extracellular] -> 4 H+ [cytosol] + NAD+ [mitochondria] + ubiquinol [mitochondria] | several | - | NDUFB5 | -
HMR_6921No18: (No18) | pmet_HMR_6921 [mitochondria] + 2.37417e-07 prot_Q16795 [extracellular] -> 4 H+ [cytosol] + NAD+ [mitochondria] + ubiquinol [mitochondria] | several | - | NDUFA9 | -
HMR_6921No19: (No19) | pmet_HMR_6921 [mitochondria] + 2.37417e-07 prot_O96000 [extracellular] -> 4 H+ [cytosol] + NAD+ [mitochondria] + ubiquinol [mitochondria] | several | - | NDUFB10 | -
HMR_6921No20: (No20) | pmet_HMR_6921 [mitochondria] + 2.37417e-07 prot_O75380 [extracellular] -> 4 H+ [cytosol] + NAD+ [mitochondria] + ubiquinol [mitochondria] | several | - | NDUFS6 | -
HMR_6921No21: (No21) | pmet_HMR_6921 [mitochondria] + 2.37417e-07 prot_Q9NX14 [extracellular] -> 4 H+ [cytosol] + NAD+ [mitochondria] + ubiquinol [mitochondria] | several | - | NDUFB11 | -
HMR_6921No22: (No22) | pmet_HMR_6921 [mitochondria] + 2.37417e-07 prot_Q9Y6M9 [extracellular] -> 4 H+ [cytosol] + NAD+ [mitochondria] + ubiquinol [mitochondria] | several | - | NDUFB9 | -
HMR_6921No23: (No23) | pmet_HMR_6921 [mitochondria] + 2.37417e-07 prot_O95298 [extracellular] -> 4 H+ [cytosol] + NAD+ [mitochondria] + ubiquinol [mitochondria] | several | - | NDUFC2 | -
HMR_6921No24: (No24) | pmet_HMR_6921 [mitochondria] + 2.37417e-07 prot_O75306 [extracellular] -> 4 H+ [cytosol] + NAD+ [mitochondria] + ubiquinol [mitochondria] | several | - | NDUFS2 | -
HMR_6921No25: (No25) | pmet_HMR_6921 [mitochondria] + 2.37417e-07 prot_P56181 [extracellular] -> 4 H+ [cytosol] + NAD+ [mitochondria] + ubiquinol [mitochondria] | several | - | NDUFV3 | -
HMR_6921No26: (No26) | pmet_HMR_6921 [mitochondria] + 2.37417e-07 prot_O43181 [extracellular] -> 4 H+ [cytosol] + NAD+ [mitochondria] + ubiquinol [mitochondria] | several | - | NDUFS4 | -
HMR_6921No27: (No27) | pmet_HMR_6921 [mitochondria] + 2.37417e-07 prot_O95139 [extracellular] -> 4 H+ [cytosol] + NAD+ [mitochondria] + ubiquinol [mitochondria] | several | - | NDUFB6 | -
HMR_6921No28: (No28) | pmet_HMR_6921 [mitochondria] + 2.37417e-07 prot_O95169 [extracellular] -> 4 H+ [cytosol] + NAD+ [mitochondria] + ubiquinol [mitochondria] | several | - | NDUFB8 | -
HMR_6921No29: (No29) | pmet_HMR_6921 [mitochondria] + 2.37417e-07 prot_P49821 [extracellular] -> 4 H+ [cytosol] + NAD+ [mitochondria] + ubiquinol [mitochondria] | several | - | NDUFV1 | -
HMR_6921No30: (No30) | pmet_HMR_6921 [mitochondria] + 2.37417e-07 prot_O43920 [extracellular] -> 4 H+ [cytosol] + NAD+ [mitochondria] + ubiquinol [mitochondria] | several | - | NDUFS5 | -
HMR_6921No31: (No31) | pmet_HMR_6921 [mitochondria] + 2.37417e-07 prot_O95167 [extracellular] -> 4 H+ [cytosol] + NAD+ [mitochondria] + ubiquinol [mitochondria] | several | - | NDUFA3 | -
HMR_6921No32: (No32) | pmet_HMR_6921 [mitochondria] + 2.37417e-07 prot_Q86Y39 [extracellular] -> 4 H+ [cytosol] + NAD+ [mitochondria] + ubiquinol [mitochondria] | several | - | NDUFA11 | -
HMR_6921No33: (No33) | pmet_HMR_6921 [mitochondria] + 2.37417e-07 prot_P19404 [extracellular] -> 4 H+ [cytosol] + NAD+ [mitochondria] + ubiquinol [mitochondria] | several | - | NDUFV2 | -
HMR_6921No34: (No34) | pmet_HMR_6921 [mitochondria] + 2.37417e-07 prot_O75438 [extracellular] -> 4 H+ [cytosol] + NAD+ [mitochondria] + ubiquinol [mitochondria] | several | - | NDUFB1 | -
HMR_6921No35: (No35) | pmet_HMR_6921 [mitochondria] + 2.37417e-07 prot_Q9UI09 [extracellular] -> 4 H+ [cytosol] + NAD+ [mitochondria] + ubiquinol [mitochondria] | several | - | NDUFA12 | -
HMR_6921No36: (No36) | pmet_HMR_6921 [mitochondria] + 2.37417e-07 prot_P56556 [extracellular] -> 4 H+ [cytosol] + NAD+ [mitochondria] + ubiquinol [mitochondria] | several | - | NDUFA6 | -